Flagellar assembly - Neisseria meningitidis 510612 (serogroup A)
KEGG pathway nmx02040
Organism: Neisseria meningitidis 510612 (serogroup A) (Prokaryotes > Bacteria > Betaproteobacteria > Neisseria)
Genes are placed on KEGG's reference pathway by orthology. The organism may not use every step.
Only part of this genome's gene assignments is listed here.
Class: Cellular Processes > Cell motility

Genes
  hisJ1 (NMA510612_1119): L-cystine transport system substrate-binding protein [K02424]
  rpoD (NMA510612_1956): RNA polymerase primary sigma factor [K03086]
  rpoN (NMA510612_0051): RNA polymerase sigma-54 factor [K03092]
